Organism: Homo sapiens
Category: Metabolic

Description
A triglyceride (TG, triacylglycerol, TAG, or triacylglyceride) is an ester derived from glycerol and three fatty acids. Triglycerides are the main constituents of body fat in humans and other animals, as well as vegetable fat. They are also present in the blood to enable the bidirectional transference of adipose fat and blood glucose from the liver, and are a major component of human skin oils. (Wikipedia) De novo biosynthesis of triglycerides is also known as the phosphatidic acid pathway, and it is mainly associated with the liver and adipose tissue. All membrane-localized enzymes are coloured dark green in the image. First, dihydroxyacetone phosphate (or glycerone phosphate) from glycolysis is used by the cytosolic enzyme glycerol-3-phosphate dehydrogenase [NAD(+)] to synthesize sn-glycerol 3-phosphate. Second, the mitochondrial outer membrane enzyme glycerol-3-phosphate acyltransferase esterifies an acyl-group to the sn-1 position of sn-glycerol 3-phosphate to form 1-acyl-sn-glycerol 3-phosphate (lysophosphatidic acid or LPA). The next three steps are localized to the endoplasmic reticulum membrane. The enzyme 1-acyl-sn-glycerol-3-phosphate acyltransferase converts LPA into phosphatidic acid (1,2-diacyl-sn-glycerol 3-phosphate) by esterifying an acyl-group to the sn-2 position of the glycerol backbone. Next, magnesium-dependent phosphatidate phosphatase catalyzes the conversion of phosphatidic acid into diacylglycerol. Last, the enzyme diacylglycerol O-acyltransferase synthesizes triacylglycerol from diacylglycerol and a fatty acyl-CoA.

Reactions
1. NADH + Dihydroxyacetone phosphate + Hydrogen Ion => NAD + Glycerol 3-phosphate; enzyme: Glycerol-3-phosphate dehydrogenase [NAD(+)], cytoplasmic (GPD1)
2. Octanoyl-CoA + Glycerol 3-phosphate => Coenzyme A + LPA(8:0/0:0); enzyme: Glycerol-3-phosphate acyltransferase 1, mitochondrial (GPAM)
3. LPA(8:0/0:0) + Isohexadecanoyl-CoA => Coenzyme A + PA(8:0/i-16:0); enzyme: 1-acyl-sn-glycerol-3-phosphate acyltransferase alpha (AGPAT1)
4. Water + PA(8:0/i-16:0) => DG(8:0/i-16:0/0:0) + Phosphate; enzyme: Phosphatidate phosphatase LPIN1 (LPIN1)
5. DG(8:0/i-16:0/0:0) + Anteisoheptadecanoyl-CoA => Coenzyme A + TG(8:0/i-16:0/a-17:0); enzyme: Diacylglycerol O-acyltransferase 1 (DGAT1)

Linked pathways
Glycolysis via Dihydroxyacetone phosphate

Proteins
Glycerol-3-phosphate acyltransferase 1, mitochondrial (GPAM, Q9HCL2); Glycerol-3-phosphate dehydrogenase [NAD(+)], cytoplasmic (GPD1, P21695); 1-acyl-sn-glycerol-3-phosphate acyltransferase alpha (AGPAT1, Q99943); Diacylglycerol O-acyltransferase 1 (DGAT1, O75907); Phosphatidate phosphatase LPIN1 (LPIN1, Q14693)

Metabolites
Anteisoheptadecanoyl-CoA; Coenzyme A; DG(8:0/i-16:0/0:0); Dihydroxyacetone phosphate; Glycerol 3-phosphate; Hydrogen Ion; Isohexadecanoyl-CoA; LPA(8:0/0:0); NAD; NADH; Octanoyl-CoA; PA(8:0/i-16:0); Phosphate; TG(8:0/i-16:0/a-17:0); Water

References
PMID 18238778, PMID 21873652, PMID 16214399, PMID 8944226, PMID 24549054, PMID 7772607, PMID 14702039, PMID 17974005

Pathway: De Novo Triacylglycerol Biosynthesis TG(8:0/i-16:0/a-17:0) (SMP0037647, PW038550)